Fischerella-sp-NIES-3754 (paromita98/RECONSTRUCTION-OF-GENOME-SCALE-METABOLIC-MODEL): Fe(II) oxidation
Organism: an organism or community that the file does not name
4 reactions and 13 genes.

reaction | equation | compartment | EC | gene rule | PMID
rxn00058_c0: Ferrocytochrome-c:oxygen oxidoreductase | 4 H+ + O2 + 4 Cytochrome c2+ -> 2 H2O + 4 Cytochrome c3+ | cytosol | 1.9.3.1 | (NZ_AP017305_1_2814271_2815839 or NZ_AP017305_1_2985712_2987451 or NZ_AP017305_1_3173141_3174781) and (NZ_AP017305_1_2984551_2985630 or NZ_AP017305_1_3172032_3173006) and NZ_AP017305_1_2987616_2988104 | -
rxn05747_c0: quinone reductase | H+ + NADH + Menaquinone 7 -> NAD + mql7 | cytosol | 1.6.5.2 | - | -
rxn06108_c0: NADH:ubiquinone oxidoreductase | H+ + NADH + Q -> NAD + QH2 | cytosol | 1.6.5.9 | (NZ_AP017305_1_1422568_1421348 or NZ_AP017305_1_3721052_3722206 or NZ_AP017305_1_4397367_4396132 or NZ_AP017305_1_58048_59544) and NZ_AP017305_1_3435834_3434923 and NZ_AP017305_1_4293958_4295202 and NZ_AP017305_1_55696_57768 | -
rxn08976_c0: quinone reductase | H+ + NADH + 2-Demethylmenaquinone 8 -> NAD + 2-Demethylmenaquinol 8 | cytosol | 1.6.5.2 | - | -